# Biosynthesis of secondary metabolites - Chlamydomonas reinhardtii (part 2 of 4)
KEGG pathway cre01110
Organism: Chlamydomonas reinhardtii (Eukaryotes > Plants > Green algae > Chlorophyceae)
Derived from the reference map by orthology, which does not show that the pathway is active here.
Only part of this genome's gene assignments is listed here.

[Leucine biosynthesis, 2-oxoisovalerate => 2-oxoisocaproate (module M00432, complete in this genome)]
Step 2: alpha-Isopropylmalate <=> (2R,3S)-3-Isopropylmalate. alpha-Isopropylmalate <=> 2-Isopropylmaleate + H2O (R03968, EC 4.2.1.33). Catalysed by 3-isopropylmalate/(R)-2-methylmalate dehydratase large subunit: CHLRE_01g004500v5; 3-isopropylmalate/(R)-2-methylmalate dehydratase small subunit: CHLRE_06g252650v5. Then: (2R,3S)-3-Isopropylmalate <=> 2-Isopropylmaleate + H2O (R04001, EC 4.2.1.33). Catalysed by 3-isopropylmalate/(R)-2-methylmalate dehydratase large subunit: CHLRE_01g004500v5; 3-isopropylmalate/(R)-2-methylmalate dehydratase small subunit: CHLRE_06g252650v5.
Step 3: (2R,3S)-3-Isopropylmalate => 4-Methyl-2-oxopentanoate. (2R,3S)-3-Isopropylmalate + NAD+ <=> (2S)-2-Isopropyl-3-oxosuccinate + NADH + H+ (R04426, EC 1.1.1.85). Catalysed by 3-isopropylmalate dehydrogenase: CHLRE_07g325400v5. Then: 4-Methyl-2-oxopentanoate + CO2 <=> (2S)-2-Isopropyl-3-oxosuccinate (R01652). Non-enzymatic.

[Astaxanthin biosynthesis, beta-carotene => astaxanthin (module M01044, complete in this genome)]
Step 1: beta-Carotene <=> Echinenone. beta-Carotene + 2 Reduced acceptor + 2 Oxygen <=> Echinenone + 2 Acceptor + 3 H2O (R05345, EC 1.14.99.63). Catalysed by beta-carotene/zeaxanthin 4-ketolase: CHLRE_04g215000v5.
Step 2: Echinenone <=> Canthaxanthin. Echinenone + 2 Reduced acceptor + 2 Oxygen <=> Canthaxanthin + 2 Acceptor + 3 H2O (R07563, EC 1.14.99.63). Catalysed by beta-carotene/zeaxanthin 4-ketolase: CHLRE_04g215000v5.
Step 3: Canthaxanthin <=> Phoenicoxanthin. Canthaxanthin + 2 Reduced ferredoxin + H+ + Oxygen <=> Phoenicoxanthin + 2 Oxidized ferredoxin + H2O (R07568, EC 1.14.15.24). Catalysed by beta-carotene 3-hydroxylase: CHLRE_04g215050v5.
Step 4: Phoenicoxanthin <=> Astaxanthin. Phoenicoxanthin + 2 Reduced ferredoxin + H+ + Oxygen <=> Astaxanthin + 2 Oxidized ferredoxin + H2O (R07572, EC 1.14.15.24). Catalysed by beta-carotene 3-hydroxylase: CHLRE_04g215050v5.

[C10-C20 isoprenoid biosynthesis, bacteria (module M00364, complete in this genome)]
Step 1: Dimethylallyl diphosphate + Isopentenyl diphosphate <=> Geranyl diphosphate. Dimethylallyl diphosphate + Isopentenyl diphosphate <=> Diphosphate + Geranyl diphosphate (R01658, EC 2.5.1.1). Catalysed by farnesyl diphosphate synthase: CHLRE_03g207700v5; geranylgeranyl diphosphate synthase, type II: CHLRE_12g484200v5; geranyl diphosphate synthase: CHLRE_12g511700v5.
Step 2: Geranyl diphosphate + Isopentenyl diphosphate <=> trans,trans-Farnesyl diphosphate. Geranyl diphosphate + Isopentenyl diphosphate <=> Diphosphate + trans,trans-Farnesyl diphosphate (R02003, EC 2.5.1.10). Catalysed by farnesyl diphosphate synthase: CHLRE_03g207700v5; geranylgeranyl diphosphate synthase, type II: CHLRE_12g484200v5.
Step 3: trans,trans-Farnesyl diphosphate + Isopentenyl diphosphate <=> Geranylgeranyl diphosphate. trans,trans-Farnesyl diphosphate + Isopentenyl diphosphate <=> Diphosphate + Geranylgeranyl diphosphate (R02061, EC 2.5.1.29). Catalysed by geranylgeranyl diphosphate synthase, type II: CHLRE_12g484200v5.

[Tyrosine biosynthesis, chorismate => arogenate => tyrosine (module M00040, complete in this genome)]
Step 1: Chorismate <=> Prephenate (R01715, EC 5.4.99.5). Catalysed by chorismate mutase: CHLRE_03g155200v5.
Step 2: Prephenate <=> L-Arogenate. Oxaloacetate + L-Arogenate <=> L-Aspartate + Prephenate (R01731, EC 2.6.1.78). Catalysed by bifunctional aspartate aminotransferase and glutamate/aspartate-prephenate aminotransferase: CHLRE_02g147302v5.
Step 3: L-Arogenate <=> L-Tyrosine. L-Arogenate + NADP+ <=> L-Tyrosine + CO2 + NADPH + H+ (R00733, EC 1.3.1.78). Catalysed by arogenate dehydrogenase (NADP+), plant: CHLRE_06g278350v5.

[Cysteine biosynthesis, serine => cysteine (module M00021, complete in this genome)]
Step 1: L-Serine <=> O-Acetyl-L-serine. L-Serine + Acetyl-CoA <=> O-Acetyl-L-serine + CoA (R00586, EC 2.3.1.30). Catalysed by serine O-acetyltransferase: CHLRE_10g466750v5, CHLRE_17g713850v5.
Step 2: O-Acetyl-L-serine + Hydrogen sulfide <=> L-Cysteine. O-Acetyl-L-serine + Hydrogen sulfide <=> L-Cysteine + Acetate (R00897, EC 2.5.1.47). Catalysed by cysteine synthase: CHLRE_03g172850v5, CHLRE_08g367600v5, CHLRE_16g664250v5, CHLRE_16g685550v5.

[Plastoquinone biosynthesis, homogentisate + solanesyl-PP => plastoquinol (module M00933, complete in this genome)]
Step 1: Homogentisate + all-trans-Nonaprenyl diphosphate <=> 2-Methyl-6-solanyl-1,4-benzoquinol. Homogentisate + all-trans-Nonaprenyl diphosphate <=> 2-Methyl-6-solanyl-1,4-benzoquinol + Diphosphate + CO2 (R08782, EC 2.5.1.117). Catalysed by homogentisate solanesyltransferase: CHLRE_06g283750v5.
Step 2: 2-Methyl-6-solanyl-1,4-benzoquinol <=> Plastoquinol-9. S-Adenosyl-L-methionine + 2-Methyl-6-solanyl-1,4-benzoquinol <=> S-Adenosyl-L-homocysteine + Plastoquinol-9 (R10709, EC 2.1.1.295). Catalysed by MPBQ/MSBQ methyltransferase: CHLRE_14g625450v5; MPBQ/MSBQ methyltransferase: CHLRE_14g624350v5.

[Zeaxanthin biosynthesis, lycopene => beta-carotene => zeaxanthin (module M01045, complete in this genome)]
Step 1: Lycopene <=> gamma-Carotene. Reaction R05341.
Step 2: gamma-Carotene <=> beta-Carotene. Reaction R03824.
Step 3: beta-Carotene <=> beta-Cryptoxanthin. beta-Carotene + 2 Reduced ferredoxin + H+ + Oxygen <=> beta-Cryptoxanthin + 2 Oxidized ferredoxin + H2O (R07558, EC 1.14.15.24, 1.14.-.-). Catalysed by beta-carotene 3-hydroxylase: CHLRE_04g215050v5; beta-ring hydroxylase: CHLRE_02g142266v5.
Step 4: beta-Cryptoxanthin <=> Zeaxanthin. beta-Cryptoxanthin + 2 Reduced ferredoxin + H+ + Oxygen <=> Zeaxanthin + 2 Oxidized ferredoxin + H2O (R07559, EC 1.14.15.24, 1.14.-.-). Catalysed by beta-carotene 3-hydroxylase: CHLRE_04g215050v5; beta-ring hydroxylase: CHLRE_02g142266v5.

[Jasmonic acid biosynthesis (module M00113, partly present)]
Step 1: (9Z,12Z,15Z)-Octadecatrienoic acid <=> 13(S)-HPOT. Reaction R07869.
Step 2: 13(S)-HPOT <=> (9Z,15Z)-(13S)-12,13-Epoxyoctadeca-9,11,15-trienoic acid. Reaction R07863.
Step 3: (9Z,15Z)-(13S)-12,13-Epoxyoctadeca-9,11,15-trienoic acid <=> (9S,13S,15Z)-12-Oxophyto-10,15-dienoate. Reaction R03402.
Step 4: (9S,13S,15Z)-12-Oxophyto-10,15-dienoate <=> (9S,13S,15Z)-12-Oxo-10,11-dihydrophyto-15-enoate. (9S,13S,15Z)-12-Oxo-10,11-dihydrophyto-15-enoate + NADP+ <=> (9S,13S,15Z)-12-Oxophyto-10,15-dienoate + NADPH + H+ (R03401, EC 1.3.1.42). Catalysed by 12-oxophytodienoic acid reductase: CHLRE_03g209393v5, CHLRE_03g210513v5.
Step 5: (9S,13S,15Z)-12-Oxo-10,11-dihydrophyto-15-enoate <=> OPC8-CoA. Reaction R07887.
Step 6: OPC8-CoA <=> trans-2-Enoyl-OPC8-CoA. OPC8-CoA + FAD <=> trans-2-Enoyl-OPC8-CoA + FADH2 (R07888, EC 1.3.3.6). Catalysed by acyl-CoA oxidase: CHLRE_05g232002v5, CHLRE_11g467350v5, CHLRE_16g687350v5, CHLRE_16g689050v5, CHLRE_16g695100v5.
Step 7: trans-2-Enoyl-OPC8-CoA <=> 3-Oxo-OPC8-CoA. 3-Hydroxy-OPC8-CoA <=> trans-2-Enoyl-OPC8-CoA + H2O (R07889, EC 4.2.1.17). Catalysed by enoyl-CoA hydratase/3-hydroxyacyl-CoA dehydrogenase: CHLRE_16g695050v5. Alternatively: 3-Hydroxy-OPC8-CoA + NAD+ <=> 3-Oxo-OPC8-CoA + NADH + H+ (R07890, EC 1.1.1.211, 1.1.1.35). Catalysed by enoyl-CoA hydratase/3-hydroxyacyl-CoA dehydrogenase: CHLRE_16g695050v5.
Step 8: 3-Oxo-OPC8-CoA <=> OPC6-CoA. OPC6-CoA + Acetyl-CoA <=> CoA + 3-Oxo-OPC8-CoA (R07891, EC 2.3.1.16). Catalysed by acetyl-CoA acyltransferase 1: CHLRE_17g723650v5.
Step 9: OPC6-CoA <=> trans-2-Enoyl-OPC6-CoA. OPC6-CoA + FAD <=> trans-2-Enoyl-OPC6-CoA + FADH2 (R07892, EC 1.3.3.6). Catalysed by acyl-CoA oxidase: CHLRE_05g232002v5, CHLRE_11g467350v5, CHLRE_16g687350v5, CHLRE_16g689050v5, CHLRE_16g695100v5.
Step 10: trans-2-Enoyl-OPC6-CoA <=> 3-Oxo-OPC6-CoA. 3-Hydroxy-OPC6-CoA <=> trans-2-Enoyl-OPC6-CoA + H2O (R07893, EC 4.2.1.17). Catalysed by enoyl-CoA hydratase/3-hydroxyacyl-CoA dehydrogenase: CHLRE_16g695050v5. Alternatively: 3-Hydroxy-OPC6-CoA + NAD+ <=> 3-Oxo-OPC6-CoA + NADH + H+ (R07894, EC 1.1.1.211, 1.1.1.35). Catalysed by enoyl-CoA hydratase/3-hydroxyacyl-CoA dehydrogenase: CHLRE_16g695050v5.
Step 11: 3-Oxo-OPC6-CoA <=> OPC4-CoA. OPC4-CoA + Acetyl-CoA <=> CoA + 3-Oxo-OPC6-CoA (R07895, EC 2.3.1.16). Catalysed by acetyl-CoA acyltransferase 1: CHLRE_17g723650v5.
Step 12: OPC4-CoA <=> trans-2-Enoyl-OPC4-CoA. OPC4-CoA + FAD <=> trans-2-Enoyl-OPC4-CoA + FADH2 (R07896, EC 1.3.3.6). Catalysed by acyl-CoA oxidase: CHLRE_05g232002v5, CHLRE_11g467350v5, CHLRE_16g687350v5, CHLRE_16g689050v5, CHLRE_16g695100v5.
Step 13: trans-2-Enoyl-OPC4-CoA <=> 3-Oxo-OPC4-CoA. 3-Hydroxy-OPC4-CoA <=> trans-2-Enoyl-OPC4-CoA + H2O (R07897, EC 4.2.1.17). Catalysed by enoyl-CoA hydratase/3-hydroxyacyl-CoA dehydrogenase: CHLRE_16g695050v5. Alternatively: 3-Hydroxy-OPC4-CoA + NAD+ <=> 3-Oxo-OPC4-CoA + NADH + H+ (R07898, EC 1.1.1.211, 1.1.1.35). Catalysed by enoyl-CoA hydratase/3-hydroxyacyl-CoA dehydrogenase: CHLRE_16g695050v5.
Step 14: 3-Oxo-OPC4-CoA <=> (+)-7-Isojasmonic acid CoA. (+)-7-Isojasmonic acid CoA + Acetyl-CoA <=> CoA + 3-Oxo-OPC4-CoA (R07899, EC 2.3.1.16). Catalysed by acetyl-CoA acyltransferase 1: CHLRE_17g723650v5.
Step 15: (+)-7-Isojasmonic acid CoA => (+)-7-Isojasmonic acid. Reaction R07902.

[Phylloquinone biosynthesis, chorismate (+ phytyl-PP) => phylloquinol (module M00932, partly present)]
Step 1: Chorismate <=> Isochorismate (R01717, EC 5.4.4.2). Catalysed by isochorismate synthase / 2-succinyl-5-enolpyruvyl-6-hydroxy-3-cyclohexene-1-carboxylate synthase / 2-succinyl-6-hydroxy-2,4-cyclohexadiene-1-carboxylate synthase / o-succinylbenzoate synthase: CHLRE_16g659050v5.
Step 2: Isochorismate <=> 2-Succinyl-5-enolpyruvyl-6-hydroxy-3-cyclohexene-1-carboxylate. Isochorismate + 2-Oxoglutarate <=> 2-Succinyl-5-enolpyruvyl-6-hydroxy-3-cyclohexene-1-carboxylate + CO2 (R08165, EC 2.2.1.9). Catalysed by isochorismate synthase / 2-succinyl-5-enolpyruvyl-6-hydroxy-3-cyclohexene-1-carboxylate synthase / 2-succinyl-6-hydroxy-2,4-cyclohexadiene-1-carboxylate synthase / o-succinylbenzoate synthase: CHLRE_16g659050v5.
Step 3: 2-Succinyl-5-enolpyruvyl-6-hydroxy-3-cyclohexene-1-carboxylate <=> (1R,6R)-6-Hydroxy-2-succinylcyclohexa-2,4-diene-1-carboxylate. 2-Succinyl-5-enolpyruvyl-6-hydroxy-3-cyclohexene-1-carboxylate <=> (1R,6R)-6-Hydroxy-2-succinylcyclohexa-2,4-diene-1-carboxylate + Pyruvate (R08166, EC 4.2.99.20). Catalysed by isochorismate synthase / 2-succinyl-5-enolpyruvyl-6-hydroxy-3-cyclohexene-1-carboxylate synthase / 2-succinyl-6-hydroxy-2,4-cyclohexadiene-1-carboxylate synthase / o-succinylbenzoate synthase: CHLRE_16g659050v5.
Step 4: (1R,6R)-6-Hydroxy-2-succinylcyclohexa-2,4-diene-1-carboxylate <=> 2-Succinylbenzoate. 2-Succinylbenzoate + H2O <=> (1R,6R)-6-Hydroxy-2-succinylcyclohexa-2,4-diene-1-carboxylate (R04031, EC 4.2.1.113). Catalysed by isochorismate synthase / 2-succinyl-5-enolpyruvyl-6-hydroxy-3-cyclohexene-1-carboxylate synthase / 2-succinyl-6-hydroxy-2,4-cyclohexadiene-1-carboxylate synthase / o-succinylbenzoate synthase: CHLRE_16g659050v5.
Step 5: 2-Succinylbenzoate <=> 2-Succinylbenzoyl-CoA. ATP + 2-Succinylbenzoate + CoA <=> AMP + Diphosphate + 2-Succinylbenzoyl-CoA (R04030, EC 6.2.1.26). Catalysed by o-succinylbenzoate---CoA ligase: CHLRE_01g030900v5.
Step 6: 2-Succinylbenzoyl-CoA <=> 1,4-Dihydroxy-2-naphthoyl-CoA. 2-Succinylbenzoyl-CoA <=> 1,4-Dihydroxy-2-naphthoyl-CoA + H2O (R07263, EC 4.1.3.36). Catalysed by naphthoate synthase: CHLRE_02g114250v5.
Step 7: 1,4-Dihydroxy-2-naphthoyl-CoA <=> 1,4-Dihydroxy-2-naphthoate. Reaction R07262.
Step 8: 1,4-Dihydroxy-2-naphthoate => 2-Carboxy-1,4-naphthoquinone. Reaction R12254.
Step 9: 2-Carboxy-1,4-naphthoquinone + Phytyl diphosphate <=> 2-Phytyl-1,4-naphthoquinone. Phytyl diphosphate + 2-Carboxy-1,4-naphthoquinone <=> 2-Phytyl-1,4-naphthoquinone + Diphosphate + CO2 (R12255, EC 2.5.1.130). Catalysed by 2-carboxy-1,4-naphthoquinone phytyltransferase: CHLRE_04g219787v5.
Step 10: 2-Phytyl-1,4-naphthoquinone <=> Demethylphylloquinol. 2-Phytyl-1,4-naphthoquinone + NADPH + H+ <=> Demethylphylloquinol + NADP+ (R11061, EC 1.6.5.12). Catalysed by demethylphylloquinone reductase: CHLRE_16g671000v5.
Step 11: Demethylphylloquinol <=> Phylloquinol. Demethylphylloquinol + S-Adenosyl-L-methionine <=> Phylloquinol + S-Adenosyl-L-homocysteine (R04994, EC 2.1.1.329). Catalysed by demethylphylloquinol methyltransferase: CHLRE_02g084300v5.

[Histidine biosynthesis, PRPP => histidine (module M00026, partly present)]
Step 1: 5-Phospho-alpha-D-ribose 1-diphosphate <=> 1-(5-Phospho-D-ribosyl)-ATP. Reaction R01071.
Step 2: 1-(5-Phospho-D-ribosyl)-ATP <=> Phosphoribosyl-AMP. 1-(5-Phospho-D-ribosyl)-ATP + H2O <=> Phosphoribosyl-AMP + Diphosphate (R04035, EC 3.6.1.31). Catalysed by phosphoribosyl-AMP cyclohydrolase / phosphoribosyl-ATP pyrophosphohydrolase: CHLRE_13g576650v5.
Step 3: Phosphoribosyl-AMP <=> 5-(5-Phospho-D-ribosylaminoformimino)-1-(5-phosphoribosyl)-imidazole-4-carboxamide. Phosphoribosyl-AMP + H2O <=> 5-(5-Phospho-D-ribosylaminoformimino)-1-(5-phosphoribosyl)-imidazole-4-carboxamide (R04037, EC 3.5.4.19). Catalysed by phosphoribosyl-AMP cyclohydrolase / phosphoribosyl-ATP pyrophosphohydrolase: CHLRE_13g576650v5.
Step 4: 5-(5-Phospho-D-ribosylaminoformimino)-1-(5-phosphoribosyl)-imidazole-4-carboxamide <=> N-(5'-Phospho-D-1'-ribulosylformimino)-5-amino-1-(5''-phospho-D-ribosyl)-4-imidazolecarboxamide (R04640, EC 5.3.1.16). Catalysed by phosphoribosylformimino-5-aminoimidazole carboxamide ribotide isomerase: CHLRE_12g495300v5.
Step 5: N-(5'-Phospho-D-1'-ribulosylformimino)-5-amino-1-(5''-phospho-D-ribosyl)-4-imidazolecarboxamide <=> D-erythro-1-(Imidazol-4-yl)glycerol 3-phosphate. N-(5'-Phospho-D-1'-ribulosylformimino)-5-amino-1-(5''-phospho-D-ribosyl)-4-imidazolecarboxamide + L-Glutamine <=> D-erythro-1-(Imidazol-4-yl)glycerol 3-phosphate + 1-(5'-Phosphoribosyl)-5-amino-4-imidazolecarboxamide + L-Glutamate (R04558, EC 4.3.2.10). Catalysed by imidazole glycerol-phosphate synthase: CHLRE_11g481500v5.
Step 6: D-erythro-1-(Imidazol-4-yl)glycerol 3-phosphate <=> 3-(Imidazol-4-yl)-2-oxopropyl phosphate. D-erythro-1-(Imidazol-4-yl)glycerol 3-phosphate <=> 3-(Imidazol-4-yl)-2-oxopropyl phosphate + H2O (R03457, EC 4.2.1.19). Catalysed by imidazoleglycerol-phosphate dehydratase: CHLRE_02g103850v5.
Step 7: 3-(Imidazol-4-yl)-2-oxopropyl phosphate <=> L-Histidinol phosphate. L-Histidinol phosphate + 2-Oxoglutarate <=> 3-(Imidazol-4-yl)-2-oxopropyl phosphate + L-Glutamate (R03243, EC 2.6.1.9). Catalysed by histidinol-phosphate aminotransferase: CHLRE_16g672385v5.
Step 8: L-Histidinol phosphate <=> L-Histidinol. Reaction R03013.
Step 9: L-Histidinol <=> L-Histidinal. L-Histidinol + NAD+ <=> L-Histidinal + NADH + H+ (R03012, EC 1.1.1.23). Catalysed by histidinol dehydrogenase: CHLRE_02g077350v5.
Step 10: L-Histidinal <=> L-Histidine. L-Histidinal + H2O + NAD+ <=> L-Histidine + NADH + H+ (R01163, EC 1.1.1.23). Catalysed by histidinol dehydrogenase: CHLRE_02g077350v5.

[Siroheme biosynthesis, glutamyl-tRNA => siroheme (module M00846, partly present)]
Step 1: L-Glutamyl-tRNA(Glu) <=> (S)-4-Amino-5-oxopentanoate. Reaction R04109 (CHLRE_07g342150v5), as in step 2 of module M00121.
Step 2: (S)-4-Amino-5-oxopentanoate <=> 5-Aminolevulinate. Reaction R02272 (CHLRE_03g158000v5), as in step 3 of module M00121.
Step 3: 5-Aminolevulinate <=> Porphobilinogen. Reaction R00036 (CHLRE_02g091050v5), as in step 4 of module M00121.
Step 4: Porphobilinogen <=> Hydroxymethylbilane. Reaction R00084 (CHLRE_02g113850v5, CHLRE_16g663900v5), as in step 5 of module M00121.
Step 5: Hydroxymethylbilane <=> Uroporphyrinogen III. Reaction R03165 (CHLRE_09g409100v5), as in step 6 of module M00121.
Step 6: Uroporphyrinogen III <=> Precorrin 2. 2 S-Adenosyl-L-methionine + Uroporphyrinogen III <=> 2 S-Adenosyl-L-homocysteine + Precorrin 2 (R03194, EC 2.1.1.107). Catalysed by uroporphyrin-III C-methyltransferase: CHLRE_09g396401v5.
Step 7: Precorrin 2 <=> Sirohydrochlorin. Reaction R03947.
Step 8: Sirohydrochlorin <=> Siroheme. Siroheme + 2 H+ <=> Fe2+ + Sirohydrochlorin (R02864, EC 4.99.1.4). Catalysed by sirohydrochlorin ferrochelatase: CHLRE_04g214100v5.

[Glyoxylate cycle (module M00012, partly present)]
Step 1: Acetyl-CoA + Oxaloacetate <=> Citrate. Citrate + CoA <=> Acetyl-CoA + H2O + Oxaloacetate (R00351, EC 2.3.3.1). Catalysed by citrate synthase: CHLRE_03g149100v5, CHLRE_12g514750v5.
Step 2: Citrate <=> cis-Aconitate. Citrate <=> cis-Aconitate + H2O (R01325, EC 4.2.1.3). Catalysed by aconitate hydratase: CHLRE_01g042750v5.
Step 3: cis-Aconitate <=> Isocitrate. Isocitrate <=> cis-Aconitate + H2O (R01900, EC 4.2.1.3). Catalysed by aconitate hydratase: CHLRE_01g042750v5.
Step 4: Isocitrate <=> Glyoxylate. Reaction R00479.
Step 5: Acetyl-CoA + Glyoxylate <=> (S)-Malate. (S)-Malate + CoA <=> Acetyl-CoA + H2O + Glyoxylate (R00472, EC 2.3.3.9). Catalysed by malate synthase: CHLRE_03g144807v5.
Step 6: (S)-Malate <=> Oxaloacetate. (S)-Malate + NAD+ <=> Oxaloacetate + NADH + H+ (R00342, EC 1.1.1.37). Catalysed by malate dehydrogenase: CHLRE_02g145800v5; malate dehydrogenase: CHLRE_03g194850v5, CHLRE_10g423250v5, CHLRE_12g483950v5.

[Ornithine-ammonia cycle (module M00978, partly present)]
Step 1: Ammonia <=> L-Glutamine. ATP + L-Glutamate + Ammonia <=> ADP + Orthophosphate + L-Glutamine (R00253, EC 6.3.1.2). Catalysed by glutamine synthetase: CHLRE_02g113200v5, CHLRE_03g207250v5, CHLRE_12g530600v5, CHLRE_12g530650v5.
Step 2: L-Glutamine <=> Carbamoyl phosphate. 2 ATP + L-Glutamine + HCO3- + H2O <=> 2 ADP + Orthophosphate + L-Glutamate + Carbamoyl phosphate (R00575, EC 6.3.5.5). Catalysed by carbamoyl-phosphate synthase large subunit: CHLRE_08g358580v5; carbamoyl-phosphate synthase small subunit: CHLRE_06g308500v5.
Step 3: Carbamoyl phosphate <=> L-Citrulline. Carbamoyl phosphate + L-Ornithine <=> Orthophosphate + L-Citrulline (R01398, EC 2.1.3.3). Catalysed by ornithine carbamoyltransferase: CHLRE_12g489700v5.
Step 4: L-Citrulline <=> N-(L-Arginino)succinate. ATP + L-Citrulline + L-Aspartate <=> AMP + Diphosphate + N-(L-Arginino)succinate (R01954, EC 6.3.4.5). Catalysed by argininosuccinate synthase: CHLRE_09g416050v5.
Step 5: N-(L-Arginino)succinate <=> L-Arginine. N-(L-Arginino)succinate <=> Fumarate + L-Arginine (R01086, EC 4.3.2.1). Catalysed by argininosuccinate lyase: CHLRE_01g021251v5.
Step 6: L-Arginine <=> CO2 + Ammonia. Reaction R13308.

[Trehalose biosynthesis, D-glucose-1P => trehalose (module M00565, partly present)]
Step 1: D-Glucose 1-phosphate <=> ADP-glucose. ATP + D-Glucose 1-phosphate <=> Diphosphate + ADP-glucose (R00948, EC 2.7.7.27). Catalysed by glucose-1-phosphate adenylyltransferase: CHLRE_03g188250v5, CHLRE_07g331300v5, CHLRE_13g567950v5, CHLRE_16g683450v5.
Step 2: ADP-glucose <=> Amylose. ADP-glucose + Amylose <=> ADP + Amylose (R02421, EC 2.4.1.21, 2.4.1.242). Catalysed by starch synthase: CHLRE_03g185250v5, CHLRE_04g215150v5, CHLRE_06g282000v5, CHLRE_12g521700v5, CHLRE_16g663850v5, CHLRE_16g665800v5; granule-bound starch synthase: CHLRE_17g721500v5.
Step 3: Amylose <=> Starch (R02110, EC 2.4.1.18). Catalysed by 1,4-alpha-glucan branching enzyme: CHLRE_06g270100v5, CHLRE_06g289850v5, CHLRE_10g444700v5.
Step 4: Starch <=> Maltodextrin. Starch + n H2O <=> (n+1) Maltodextrin (R11261, EC 3.2.1.68). Catalysed by isoamylase: CHLRE_03g155001v5, CHLRE_03g207713v5, CHLRE_17g698850v5.
Step 5: Maltodextrin <=> 1-alpha-D-[(1->4)-alpha-D-Glucosyl](n-1)-alpha-D-glucopyranoside. Reaction R01824.
Step 6: 1-alpha-D-[(1->4)-alpha-D-Glucosyl](n-1)-alpha-D-glucopyranoside <=> alpha,alpha-Trehalose. Reaction R11256.

[Phenylalanine biosynthesis, chorismate => phenylpyruvate => phenylalanine (module M00024, partly present)]
Step 1: Chorismate <=> Prephenate. Reaction R01715 (CHLRE_03g155200v5), as in step 1 of module M00040.
Step 2: Prephenate <=> Phenylpyruvate. Prephenate <=> Phenylpyruvate + H2O + CO2 (R01373, EC 4.2.1.51, 4.2.1.91). Catalysed by arogenate/prephenate dehydratase: CHLRE_06g261800v5.
Step 3: Phenylpyruvate <=> L-Phenylalanine. L-Phenylalanine + 2-Oxoglutarate <=> Phenylpyruvate + L-Glutamate (R00694, EC 2.6.1.1, 2.6.1.9). Catalysed by aspartate aminotransferase, chloroplastic: CHLRE_02g097900v5; histidinol-phosphate aminotransferase: CHLRE_16g672385v5; aspartate aminotransferase, cytoplasmic: CHLRE_09g387726v5; aspartate aminotransferase, mitochondrial: CHLRE_06g257950v5; bifunctional aspartate aminotransferase and glutamate/aspartate-prephenate aminotransferase: CHLRE_02g147302v5.

[Pantothenate biosynthesis, valine/L-aspartate => pantothenate (module M00119, partly present)]
Step 1: L-Valine <=> 3-Methyl-2-oxobutanoic acid. Reaction R01214 (CHLRE_02g081400v5, CHLRE_05g245900v5), as in step 5 of module M00019.
Step 2: 3-Methyl-2-oxobutanoic acid <=> 2-Dehydropantoate. 5,10-Methylenetetrahydrofolate + 3-Methyl-2-oxobutanoic acid + H2O <=> Tetrahydrofolate + 2-Dehydropantoate (R01226, EC 2.1.2.11). Catalysed by 3-methyl-2-oxobutanoate hydroxymethyltransferase: CHLRE_12g508550v5.
Step 3: 2-Dehydropantoate <=> (R)-Pantoate. Reaction R02472.
Step 4: New starting compound: L-Aspartate <=> beta-Alanine. Reaction R00489.
Step 5: (R)-Pantoate + beta-Alanine <=> Pantothenate. ATP + (R)-Pantoate + beta-Alanine <=> AMP + Diphosphate + Pantothenate (R02473, EC 6.3.2.1). Catalysed by pantoate--beta-alanine ligase: CHLRE_02g090150v5.

[Ethylene biosynthesis, methionine => ethylene (module M00368, partly present)]
Step 1: L-Methionine <=> S-Adenosyl-L-methionine. Orthophosphate + Diphosphate + S-Adenosyl-L-methionine <=> ATP + L-Methionine + H2O (R00177, EC 2.5.1.6). Catalysed by S-adenosylmethionine synthetase: CHLRE_06g250200v5.
Step 2: S-Adenosyl-L-methionine <=> 1-Aminocyclopropane-1-carboxylate. S-Adenosyl-L-methionine <=> 1-Aminocyclopropane-1-carboxylate + 5'-Methylthioadenosine (R00179, EC 4.4.1.14). Catalysed by 1-aminocyclopropane-1-carboxylate synthase: CHLRE_06g306400v5, CHLRE_06g306501v5.
Step 3: 1-Aminocyclopropane-1-carboxylate <=> Ethylene. Reaction R07214.

[Melatonin biosynthesis, plants, tryptophan => serotonin => melatonin (module M00936, partly present)]
Step 1: L-Tryptophan <=> Tryptamine. L-Tryptophan <=> Tryptamine + CO2 (R00685, EC 4.1.1.105, 4.1.1.28). Catalysed by aromatic-L-amino-acid/L-tryptophan decarboxylase: CHLRE_01g028423v5.
Step 2: Tryptamine <=> Serotonin. Reaction R12659.
Step 3: Serotonin <=> N-Acetylserotonin. Acetyl-CoA + Serotonin <=> CoA + N-Acetylserotonin (R02911, EC 2.3.1.87). Catalysed by aralkylamine N-acetyltransferase: CHLRE_01g002250v5.
Step 4: N-Acetylserotonin <=> Melatonin. Reaction R03130.

[Lutein biosynthesis, plants, lycopene => lutein (module M01040, partly present)]
Step 1: Lycopene <=> delta-Carotene (R06963, EC 5.5.1.18). Catalysed by lycopene epsilon-cyclase: CHLRE_06g267600v5.
Step 2: delta-Carotene <=> alpha-Carotene. Reaction R06962.
Step 3: alpha-Carotene <=> Zeinoxanthin. alpha-Carotene + 2 Reduced ferredoxin + H+ + Oxygen <=> Zeinoxanthin + 2 Oxidized ferredoxin + H2O (R07530, EC 1.14.15.24, 1.14.-.-). Catalysed by beta-carotene 3-hydroxylase: CHLRE_04g215050v5; beta-ring hydroxylase: CHLRE_02g142266v5.
Step 4: Zeinoxanthin <=> Lutein. Reaction R07531.

[Xanthophyll cycle (module M01046, partly present)]
Step 1: Violaxanthin <=> Antheraxanthin. Reaction R07178.
Step 2: Antheraxanthin <=> Zeaxanthin. Reaction R07179.
Step 3: Zeaxanthin <=> Antheraxanthin. Zeaxanthin + 2 Reduced ferredoxin + 2 H+ + Oxygen <=> Antheraxanthin + 2 Oxidized ferredoxin + H2O (R06946, EC 1.14.15.21). Catalysed by zeaxanthin epoxidase: CHLRE_02g082550v5.
Step 4: Antheraxanthin <=> Violaxanthin. Antheraxanthin + 2 Reduced ferredoxin + 2 H+ + Oxygen <=> Violaxanthin + 2 Oxidized ferredoxin + H2O (R06947, EC 1.14.15.21). Catalysed by zeaxanthin epoxidase: CHLRE_02g082550v5.

[Further reactions]
* (S)-2,3-Epoxysqualene <=> Cycloartenol (R03200, EC 5.4.99.8). Catalysed by cycloartenol synthase: CHLRE_01g011100v5.
* Cycloeucalenol <=> Obtusifoliol (R03775, EC 5.5.1.9). Catalysed by cycloeucalenol cycloisomerase: CHLRE_16g657300v5.
* Obtusifoliol <=> 4alpha-Methyl-5alpha-ergosta-8,14,24(28)-trien-3beta-ol. Obtusifoliol + 3 [Reduced NADPH---hemoprotein reductase] + 3 Oxygen <=> 4alpha-Methyl-5alpha-ergosta-8,14,24(28)-trien-3beta-ol + Formate + 3 [Oxidized NADPH---hemoprotein reductase] + 4 H2O (R05731, EC 1.14.14.154). Catalysed by sterol 14alpha-demethylase: CHLRE_02g092350v5.
* 4alpha-Methylfecosterol <=> 24-Methylenelophenol (R07484, EC 5.3.3.5). Catalysed by cholestenol Delta-isomerase: CHLRE_12g557900v5.
* 24-Methylenelophenol <=> 24-Ethylidenelophenol. S-Adenosyl-L-methionine + 24-Methylenelophenol <=> S-Adenosyl-L-homocysteine + 24-Ethylidenelophenol (R05776, EC 2.1.1.143). Catalysed by 24-methylenesterol C-methyltransferase: CHLRE_12g500500v5.
* Delta7-Avenasterol <=> 5-Dehydroavenasterol. Delta7-Avenasterol + 2 Ferrocytochrome b5 + Oxygen + 2 H+ <=> 5-Dehydroavenasterol + 2 Ferricytochrome b5 + 2 H2O (R07486, EC 1.14.19.20). Catalysed by Delta7-sterol 5-desaturase: CHLRE_16g663950v5.
* Episterol <=> 5-Dehydroepisterol. Episterol + 2 Ferrocytochrome b5 + Oxygen + 2 H+ <=> 5-Dehydroepisterol + 2 Ferricytochrome b5 + 2 H2O (R07491, EC 1.14.19.20). Catalysed by Delta7-sterol 5-desaturase: CHLRE_16g663950v5.
* trans,trans-Farnesyl diphosphate <=> Presqualene diphosphate. 2 trans,trans-Farnesyl diphosphate <=> Diphosphate + Presqualene diphosphate (R00702, EC 2.5.1.21). Catalysed by farnesyl-diphosphate farnesyltransferase: CHLRE_03g175250v5.
* Presqualene diphosphate <=> Squalene. Presqualene diphosphate + NADPH + H+ <=> Diphosphate + Squalene + NADP+ (R02872, EC 2.5.1.21). Catalysed by farnesyl-diphosphate farnesyltransferase: CHLRE_03g175250v5.
* Squalene <=> (S)-2,3-Epoxysqualene. Squalene + Oxygen + [Reduced NADPH---hemoprotein reductase] <=> (S)-2,3-Epoxysqualene + [Oxidized NADPH---hemoprotein reductase] + H2O (R02874, EC 1.14.14.17). Catalysed by squalene monooxygenase: CHLRE_17g734644v5.
* Lanosterol <=> 4,4-Dimethyl-5alpha-cholesta-8,14,24-trien-3beta-ol. Lanosterol + 3 [Reduced NADPH---hemoprotein reductase] + 3 Oxygen <=> 4,4-Dimethyl-5alpha-cholesta-8,14,24-trien-3beta-ol + Formate + 3 [Oxidized NADPH---hemoprotein reductase] + 4 H2O (R05640, EC 1.14.14.154). Catalysed by sterol 14alpha-demethylase: CHLRE_02g092350v5.
* 4alpha-Methylzymosterol-4-carboxylate <=> 3-Keto-4-methylzymosterol. 4alpha-Methylzymosterol-4-carboxylate + NADP+ <=> 3-Keto-4-methylzymosterol + NADPH + H+ + CO2 (R07494, EC 1.1.1.170). Catalysed by sterol-4alpha-carboxylate 3-dehydrogenase (decarboxylating): CHLRE_12g518650v5.
* 4alpha-Carboxy-5alpha-cholesta-8,24-dien-3beta-ol <=> Zymosterone. 4alpha-Carboxy-5alpha-cholesta-8,24-dien-3beta-ol + NADP+ <=> Zymosterone + NADPH + H+ + CO2 (R12404, EC 1.1.1.170). Catalysed by sterol-4alpha-carboxylate 3-dehydrogenase (decarboxylating): CHLRE_12g518650v5.
* Acetyl-CoA <=> Acetoacetyl-CoA. 2 Acetyl-CoA <=> CoA + Acetoacetyl-CoA (R00238, EC 2.3.1.16, 2.3.1.9). Catalysed by acetyl-CoA C-acetyltransferase: CHLRE_02g146050v5; acetyl-CoA acyltransferase 1: CHLRE_17g723650v5.
* Acetoacetyl-CoA + Acetyl-CoA <=> (S)-3-Hydroxy-3-methylglutaryl-CoA. (S)-3-Hydroxy-3-methylglutaryl-CoA + CoA <=> Acetyl-CoA + H2O + Acetoacetyl-CoA (R01978, EC 2.3.3.10). Catalysed by hydroxymethylglutaryl-CoA synthase: CHLRE_16g678850v5.
* Isopentenyl phosphate <=> Isopentenyl diphosphate. ATP + Isopentenyl phosphate <=> ADP + Isopentenyl diphosphate (R10093, EC 2.7.4.26). Catalysed by isopentenyl phosphate kinase: CHLRE_13g579800v5.
